Glycerophospholipid metabolism in Blastomonas sp. CACIA14H2
Subsystem of 1419876.0 (lanl/friendlyNets), a genome-scale metabolic model of Blastomonas sp. CACIA14H2. It holds 5 reactions and 3 genes.
The model file names no subsystems; reactions are grouped by the subsystem or pathway that their identifiers have in BiGG, VMH, KEGG or MetaCyc, so a group may be only a fragment of its pathway.

1. sn-Glycero-3-phosphocholine glycerophosphohydrolase, EC 3.1.4.2, 3.1.4.46
   Glycerophosphocholine + H2O → Choline + H+ + Glycerol-3-phosphate  (cytosol)
   Genes: ESZ86083.1

2. sn-Glycerol-3-phosphate:NADP+ 2-oxidoreductase, EC 1.1.1.94
   NADP + Glycerol-3-phosphate ⇌ NADPH + H+ + Glycerone-phosphate  (cytosol)
   Genes: ESZ87661.1

3. sn-Glycerol-3-phosphate:NAD+ 2-oxidoreductase, EC 1.1.1.8, 1.1.1.94
   NAD + Glycerol-3-phosphate ⇌ NADH + H+ + Glycerone-phosphate  (cytosol)
   Genes: ESZ87661.1

4. sn-Glycerol-3-phosphate:(acceptor) 2-oxidoreductase, EC 1.1.5.3, 1.1.99.5
   FAD + H+ + Glycerol-3-phosphate ⇌ Glycerone-phosphate + FADH2  (cytosol)
   Genes: ESZ87725.1

5. sn-Glycero-3-phosphoethanolamine glycerophosphohydrolase, EC 3.1.4.2, 3.1.4.46
   H2O + Glycerophosphoethanolamine → Aminoethanol + H+ + Glycerol-3-phosphate  (cytosol)
   Genes: ESZ86083.1

Genes: ESZ87661.1, ESZ86083.1, ESZ87725.1